One subsystem of AGORA2 Neisseria meningitidis 2842STDY5881431, a genome-scale metabolic model of Neisseria meningitidis 2842STDY5881431, version 2.01: 6 reactions and 4 genes.
Reactions are grouped by the subsystem they have in other AGORA2 strains.

- Acetyl-CoA + L-glutamate -> N-acetyl-L-glutamate(2-) + CoA + H+ in the cytoplasm. N-acetylglutamate synthase (EC 2.3.1.1), encoded by A1S89_RS07315 or A1S89_RS04050.
- 2-acetamido-5-oxopentanoate + NADP+ + phosphate <-> N-acetyl-L-gamma-glutamyl phosphate(3-) + H+ + NADPH in the cytoplasm. N-acetyl-g-glutamyl-phosphate reductase (EC 1.2.1.38), encoded by A1S89_RS04530.
- L-Glutamate 5-semialdehyde -> 1-Pyrroline-5-carboxylate + H2O + H+ in the cytoplasm. L-Glutamate 5-Semialdehyde Dehydratase (Spontaneous), no gene assigned.
- Carbamoyl phosphate + Ornithine <-> L-citrulline + H+ + phosphate in the cytoplasm. ornithine carbamoyltransferase (EC 2.1.3.3), encoded by A1S89_RS07180.
- H+ + Ornithine -> CO2 + Putrescine in the cytoplasm. Ornithine Decarboxylase (EC 4.1.1.17), no gene assigned.
- S-Adenosylmethioninamine + Putrescine -> 5-Methylthioadenosine + H+ + Spermidine in the cytoplasm. Spermidine Synthase (EC 2.5.1.16), no gene assigned.

Genes: A1S89_RS07315, A1S89_RS04050, A1S89_RS04530, A1S89_RS07180

Subsystem: Urea cycle